132 (SBRG/bigg_models): Reactions with no subsystem
Organism: an organism or community that the file does not name
24 reactions and 29 genes.

1. Ec_biomass_iJO1366_WT_53p95M
   0.002288 Phosphatidylglycerol (dioctadec-11-enoyl, n-C18:1) [cytosol] + 0.209121 GTP [cytosol] + 0.004439 Phosphatidylglycerol (dihexadec-9-enoyl, n-C16:1) [cytosol] + 0.000658 Mn2+ [cytosol] + 0.000307 nickel [cytosol] + 0.000112 NADP+ [cytosol] + 0.149336 L-Methionine [cytosol] + 0.009618 phosphatidylethanolamine (dihexadec-9enoyl, n-C16:1) [cytosol] + 0.007428 Fe3+ [cytosol] + 0.004952 Calcium [cytosol] + 0.000248 [4Fe-4S] iron-sulfur cluster [cytosol] + 7e-06 molybdopterin guanine dinucleotide [cytosol] + 0.000223 5-Methyltetrahydrofolate [cytosol] + 0.000673 three disacharide linked murein units (tetrapeptide crosslinked tetrapeptide (A2pm->D-ala) & tetrapeptide corsslinked tetrapeptide (A2pm->D-ala)) (middle of chain) [periplasm] + 0.282306 L-Isoleucine [cytosol] + 0.005707 Phosphatidylglycerol (dihexadecanoyl, n-C16:0) [cytosol] + 0.012366 phosphatidylethanolamine (dihexadecanoyl, n-C16:0) [cytosol] + 0.000223 Thiamine diphosphate [cytosol] + 0.012747 phosphatidylethanolamine (dioctadec-11-enoyl, n-C18:1) [periplasm] + 0.00118 cardiolipin (tetraoctadec-11-enoyl, n-C18:1) [periplasm] + 0.234232 L-Asparagine [cytosol] + 0.003805 Phosphatidylglycerol (dihexadec-9-enoyl, n-C16:1) [periplasm] + 0.255712 L-Glutamate [cytosol] + 0.006744 Spermidine [cytosol] + 0.001345 two linked disacharide tripeptide murein units (uncrosslinked, middle of chain) [periplasm] + 0.000324 Zinc [cytosol] + 0.000223 Heme O [cytosol] + 0.092056 L-Histidine [cytosol] + 0.595297 Glycine [cytosol] + 0.000223 chorismate [cytosol] + 0.000223 FAD [cytosol] + 0.000223 5,6,7,8-Tetrahydrofolate [cytosol] + 0.000168 CoA [cytosol] + 0.005381 two linked disacharide tetrapeptide murein units (uncrosslinked, middle of chain) [periplasm] + 0.246506 L-Threonine [cytosol] + 48.7529 H2O [cytosol] + 5.5e-05 Undecaprenyl diphosphate [cytosol] + 0.000223 Reduced glutathione [cytosol] + 0.154187 Glycogen [cytosol] + 7e-06 molybdopterin cytosine dinucleotide [cytosol] + 0.024732 phosphatidylethanolamine (dihexadec-9enoyl, n-C16:1) [periplasm] + 0.499149 L-Alanine [cytosol] + 0.004957 phosphatidylethanolamine (dioctadec-11-enoyl, n-C18:1) [cytosol] + 0.411184 L-Valine [cytosol] + 0.000223 Riboflavin [cytosol] + 0.214798 L-Proline [cytosol] + 0.00229 cardiolipin (tetrahexadec-9-enoyl, n-C16:1) [periplasm] + 0.000335 NADPH [cytosol] + 9.8e-05 Succinyl-CoA [cytosol] + 0.000674 Cu2+ [cytosol] + 0.055234 L-Tryptophan [cytosol] + 0.025612 dGTP [cytosol] + 0.000605 two disacharide linked murein units, tripeptide crosslinked tetrapeptide (A2pm->D-ala) (middle of chain) [periplasm] + 0.000116 bis-molybdopterin guanine dinucleotide [cytosol] + 0.255712 L-Glutamine [cytosol] + 0.012379 Ammonium [cytosol] + 0.004952 Chloride [cytosol] + 2.5e-05 [2Fe-2S] iron-sulfur cluster [cytosol] + 0.002944 cardiolipin (tetrahexadecanoyl, n-C16:0) [periplasm] + 0.024805 dATP [cytosol] + 0.000279 Acetyl-CoA [cytosol] + 0.001961 Phosphatidylglycerol (dioctadec-11-enoyl, n-C18:1) [periplasm] + 0.03327 Putrescine [cytosol] + 0.004892 Phosphatidylglycerol (dihexadecanoyl, n-C16:0) [periplasm] + 0.024805 dTTP [cytosol] + 0.000223 Protoheme [cytosol] + 0.004126 Sulfate [cytosol] + 0.000223 Menaquinol 8 [cytosol] + 0.140101 UTP [cytosol] + 0.000223 S-Adenosyl-L-methionine [cytosol] + 0.180021 L-Phenylalanine [cytosol] + 4.5e-05 NADH [cytosol] + 0.006388 Fe2+ [cytosol] + 0.000223 Siroheme [cytosol] + 0.129799 CTP [cytosol] + 0.000223 Pyridoxal 5'-phosphate [cytosol] + 2e-06 Biotin [cytosol] + 2.4e-05 Co2+ [cytosol] + 0.28742 L-Arginine [cytosol] + 3.1e-05 Malonyl-CoA [cytosol] + 0.000223 10-Formyltetrahydrofolate [cytosol] + 0.005448 two disacharide linked murein units, tetrapeptide corsslinked tetrapeptide (A2pm->D-ala) (middle of chain) [periplasm] + 0.031798 phosphatidylethanolamine (dihexadecanoyl, n-C16:0) [periplasm] + 0.001787 NAD+ [cytosol] + 0.008151 core oligosaccharide lipid A [extracellular] + 0.000223 2-Demethylmenaquinol 8 [cytosol] + 0.000223 Ubiquinol-8 [cytosol] + 54.12 ATP [cytosol] + 0.000223 Enterochelin [cytosol] + 0.209684 L-Serine [cytosol] + 0.133993 L-Tyrosine [cytosol] + 0.234232 L-Aspartate [cytosol] + 0.000223 Adenosylcobalamin [cytosol] + 3e-06 lipoate (protein bound) [cytosol] + 7e-06 Molybdate [cytosol] + 0.333448 L-Lysine [cytosol] + 0.437778 L-Leucine [cytosol] + 0.008253 magnesium [cytosol] + 0.025612 dCTP [cytosol] + 0.088988 L-Cysteine [cytosol] + 0.000223 5,10-Methylenetetrahydrofolate [cytosol] + 0.18569 potassium [cytosol] -> 0.749831 Diphosphate [cytosol] + 53.95 H+ [cytosol] + 53.95 ADP [cytosol] + 53.9459 Phosphate [cytosol]

2. Ec_biomass_iJO1366_core_53p95M
   0.007808 Fe3+ [cytosol] + 0.215096 GTP [cytosol] + 0.000323 nickel [cytosol] + 0.000447 NADP+ [cytosol] + 0.153686 L-Methionine [cytosol] + 0.054154 phosphatidylethanolamine (dihexadec-9enoyl, n-C16:1) [cytosol] + 0.005205 Calcium [cytosol] + 0.00026 [4Fe-4S] iron-sulfur cluster [cytosol] + 0.000223 Protoheme [cytosol] + 0.450531 L-Leucine [cytosol] + 0.000223 Thiamine diphosphate [cytosol] + 0.013013 Ammonium [cytosol] + 2e-06 Biotin [cytosol] + 0.241055 L-Asparagine [cytosol] + 0.195193 potassium [cytosol] + 0.221055 L-Proline [cytosol] + 0.000223 FAD [cytosol] + 0.000341 Zinc [cytosol] + 0.094738 L-Histidine [cytosol] + 0.612638 Glycine [cytosol] + 0.013894 two disacharide linked murein units, pentapeptide crosslinked tetrapeptide (A2pm->D-ala) (middle of chain) [periplasm] + 0.000576 CoA [cytosol] + 0.019456 KDO(2)-lipid IV(A) [extracellular] + 48.6015 H2O [cytosol] + 5.5e-05 Undecaprenyl diphosphate [cytosol] + 0.513689 L-Alanine [cytosol] + 0.000691 Mn2+ [cytosol] + 0.423162 L-Valine [cytosol] + 0.000223 Riboflavin [cytosol] + 0.26316 L-Glutamate [cytosol] + 0.000709 Cu2+ [cytosol] + 7e-06 Molybdate [cytosol] + 0.000223 5,6,7,8-Tetrahydrofolate [cytosol] + 0.027017 dGTP [cytosol] + 0.000223 2-Octaprenyl-6-hydroxyphenol [cytosol] + 0.000122 bis-molybdopterin guanine dinucleotide [cytosol] + 0.26316 L-Glutamine [cytosol] + 0.056843 L-Tryptophan [cytosol] + 0.290529 L-Isoleucine [cytosol] + 2.6e-05 [2Fe-2S] iron-sulfur cluster [cytosol] + 0.026166 dATP [cytosol] + 0.026166 dTTP [cytosol] + 0.004338 Sulfate [cytosol] + 0.005205 Chloride [cytosol] + 0.000223 S-Adenosyl-L-methionine [cytosol] + 0.185265 L-Phenylalanine [cytosol] + 0.253687 L-Threonine [cytosol] + 0.006715 Fe2+ [cytosol] + 0.000223 Siroheme [cytosol] + 0.133508 CTP [cytosol] + 0.000223 Pyridoxal 5'-phosphate [cytosol] + 0.045946 phosphatidylethanolamine (dihexadecanoyl, n-C16:0) [periplasm] + 2.5e-05 Co2+ [cytosol] + 0.295792 L-Arginine [cytosol] + 0.144104 UTP [cytosol] + 0.000223 10-Formyltetrahydrofolate [cytosol] + 0.001831 NAD+ [cytosol] + 0.017868 phosphatidylethanolamine (dihexadecanoyl, n-C16:0) [cytosol] + 54.1248 ATP [cytosol] + 0.215792 L-Serine [cytosol] + 0.137896 L-Tyrosine [cytosol] + 0.241055 L-Aspartate [cytosol] + 0.343161 L-Lysine [cytosol] + 0.008675 magnesium [cytosol] + 0.02106 phosphatidylethanolamine (dihexadec-9enoyl, n-C16:1) [periplasm] + 0.027017 dCTP [cytosol] + 0.09158 L-Cysteine [cytosol] + 0.000223 5,10-Methylenetetrahydrofolate [cytosol] -> 0.773903 Diphosphate [cytosol] + 53.95 ADP [cytosol] + 53.9457 Phosphate [cytosol] + 53.95 H+ [cytosol]

3. Diguanylate cyclase (DGUNC)
   2 GTP -> 2 Diphosphate + cyclic diguanosine monophosphate  (cytosol)
   Genes: dgc6 or dgc1 or dgc7 or yedQ or dgc3 or dgc4 or dgc5

4. Choline dehydrogenase (CHOLD), EC 1.1.1, 1.1.1.1
   NAD+ + Choline -> H+ + NADH + Betaine aldehyde  (cytosol)
   Genes: adhE or adhB

5. UDP-N-acetylglucosamine 4-epimerase (UAG4Ei), EC 5.1.3.2, 5.1.3.7
   UDP-N-acetyl-D-glucosamine -> UDP-N-acetyl-D-galactosamine  (cytosol)
   Genes: gne

6. Nucleoside-triphosphatase (UTP) (NTP7), EC 3.1.3.2, 3.6.1.15, 3.6.1.39
   UTP + H2O -> H+ + Phosphate + UDP  (cytosol)
   Genes: ntpd2

7. 2,3-dehydroadipyl-CoA hydratase (DHACOAH), EC 4.2.1.17
   2,3-dehydroadipyl-CoA + H2O -> (3S)-3-Hydroxyadipyl-CoA  (cytosol)
   Genes: fadB or fadJ

8. (S)-Methylmalonate semialdehyde:NAD+ oxidoreductase (CoA-propanoylating) (MMTSAO), EC 1.2.1.27
   NAD+ + (S)-Methylmalonate semialdehyde + CoA -> CO2 + NADH + Propanoyl-CoA  (cytosol)
   Genes: ECED1_0300

9. Glucosyltransferase III (LPS core synthesis) (GLCTR3)
   glucosyl-galactosyl-glucosyl-inner core oligosaccharide lipid A + UDPglucose -> UDP + glucosyl-glucosyl-galactosyl-glucosyl-inner core oligosaccharide lipid A + H+  (cytosol)
   Genes: ECED1_4310

10. Methylmalonate-semialdehyde dehydrogenase (propanol) (MMSAD2), EC 1.2.1.87
   Propanal + CoA + NAD+ -> H+ + NADH + Propanoyl-CoA  (cytosol)
   Genes: ECED1_3458

11. Nicotinate D-ribonucleotide synthase (ATP) (NICRNS), EC 2.7.1.173
   Nicotinate D-ribonucleoside + ATP -> ADP + H+ + Nicotinate D-ribonucleotide  (cytosol)
   Genes: (ECED1_4646) or (ECED1_4645)

12. URFGTT, EC 2.1.1.163, 2.1.1.201
   S-Adenosyl-L-methionine + 2-Octaprenyl-6-methoxy-1,4-benzoquinone -> S-Adenosyl-L-homocysteine + 2-Octaprenyl-3-methyl-6-methoxy-1,4-benzoquinone + H+  (cytosol)
   Genes: ECED1_4537

13. L-sorbosone dehydrogenase (SBDH)
   NADP+ + D-Sorbitol 6-phosphate -> NADPH + H+ + Sorbose 1-phosphate  (cytosol)
   Genes: ECED1_4730

14. Arabino-3-hexulose-6-P Isomerase (AH6PI)
   Arabino-3-hexulose-6-P -> D-Fructose 6-phosphate  (cytosol)
   Genes: ECED1_4515

15. Nicotinamide ribonucleotide phosphohydrolase (NMNHYD), EC 3.1.3.-, 3.1.3.5
   NMN + H2O -> N-Ribosylnicotinamide + Phosphate  (cytosol)
   Genes: (ECED1_4646) or (ECED1_4645)

16. 3-hydroxyisobutyryl-CoA hydrolase (3HBCOAHL), EC 3.1.2.4
   (S)-3-Hydroxyisobutyryl-CoA + H2O -> 3-Hydroxy-2-methylpropanoate + H+ + CoA  (cytosol)
   Genes: ECED1_5059

17. UDP N acetylglucosamine 4 epimerase (UAG4E), EC 5.1.3.2, 5.1.3.7
   UDP-N-acetyl-D-glucosamine -> UDP-N-acetyl-D-galactosamine  (cytosol)
   Genes: (ECED1_2386) or (ECED1_2388)

18. (S)-Malate:(acceptor) oxidoreductase (DMALRED), EC 1.1.5.4
   FAD + L-Malate -> FADH2 + Oxaloacetate  (cytosol)
   Genes: ECED1_2676

19. S-adenosylmethione:2-demethylmenaquinone methyltransferase (AMMQT8_2)
   S-Adenosyl-L-methionine + 2-Demethylmenaquinone 8 -> S-Adenosyl-L-homocysteine + H+ + Menaquinone 8  (cytosol)
   Genes: ECED1_4537

20. Pyruvate dehydrogenase (dihydrolipoamide dehydrogenase) reversible (PDHcr), EC 1.8.1, 1.8.1.4
   Dihydrolipoamide + NAD+ -> NADH + Lipoamide + H+  (cytosol)
   Genes: ECED1_4772

21. Phenylpyruvate:oxygen oxidoreductase (hydroxylating,decarboxylating) (PPOR), EC 1.13.11.27
   O2 + Phenylpyruvate -> CO2 + 2-Hydroxyphenylacetate  (cytosol)
   Genes: ECED1_5060

22. Rxn12147 (DKDH)
   H2O + D-2,3-Diketo 4-deoxy-epi-inositol -> H+ + 2d5kg c  (cytosol)
   Genes: ECED1_0314

23. Rxn12146 (D5KGI)
   2d5kg c -> 2-Deoxy-5-keto-D-gluconic acid  (cytosol)
   Genes: ECED1_0299

24. D-2,3-Diketo 4-deoxy-epi-inositol dehydratase (DKDID), EC 3.7.1
   H2O + D-2,3-Diketo 4-deoxy-epi-inositol -> H+ + 2-Deoxy-5-keto-D-gluconic acid  (cytosol)
   Genes: ECED1_0314